One subsystem of bin_13_unicycler (gzampieri/coco_paper), a genome-scale metabolic model of an organism or community that the file does not name: 10 reactions and 10 genes.
The model file names no subsystems; reactions are grouped by the subsystem or pathway that their identifiers have in BiGG, VMH, KEGG or MetaCyc, so a group may be only a fragment of its pathway.

reaction | equation | compartment | EC | gene rule | PMID
6-phosphogluconate dehydratase | 6-Phospho-D-gluconate => 2-Dehydro-3-deoxy-D-gluconate 6-phosphate + H2O | cytosol | 4.2.1.12 | bin_13_unicycler__5_178 | -
2-dehydro-3-deoxy-phosphogluconate aldolase | 2-Dehydro-3-deoxy-D-gluconate 6-phosphate => Glyceraldehyde 3-phosphate + Pyruvate | cytosol | 4.1.2.55 | bin_13_unicycler__2_255 or bin_13_unicycler__5_68 | -
Transketolase | Alpha-D-Ribose 5-phosphate + D-Xylulose 5-phosphate <=> Glyceraldehyde 3-phosphate + Sedoheptulose 7-phosphate | cytosol | 2.2.1.1 | bin_13_unicycler__12_11 and bin_13_unicycler__12_12 | -
Transketolase | D-Erythrose 4-phosphate + D-Xylulose 5-phosphate <=> D-Fructose 6-phosphate + Glyceraldehyde 3-phosphate | cytosol | 2.2.1.1 | bin_13_unicycler__12_11 and bin_13_unicycler__12_12 | -
Phosphofructokinase (s7p) | ATP + Sedoheptulose 7-phosphate => ADP + H+ + Sedoheptulose 1,7-bisphosphate | cytosol | 2.7.1.11 | bin_13_unicycler__1_112 | -
Sedoheptulose 1,7-bisphosphate D-glyceraldehyde-3-phosphate-lyase | Sedoheptulose 1,7-bisphosphate <=> Dihydroxyacetone phosphate + D-Erythrose 4-phosphate | cytosol | 4.1.2.13 | - | -
Glucose 6 phosphate isomerase | D-Glucose 6-phosphate <=> Beta D glucose 6 phosphate | cytosol | 5.3.1.9 | bin_13_unicycler__6_20 | -
Phosphogluconate dehydrogenase | 6-Phospho-D-gluconate + NADP+ => CO2 + NADPH + D-Ribulose 5-phosphate | cytosol | 1.1.1.44 | bin_13_unicycler__3_220 | -
Ribulose 5-phosphate 3-epimerase | D-Ribulose 5-phosphate <=> D-Xylulose 5-phosphate | cytosol | 5.1.3.1 | bin_13_unicycler__1_759 | -
Ribose-5-phosphate isomerase | Alpha-D-Ribose 5-phosphate <=> D-Ribulose 5-phosphate | cytosol | 5.3.1.6 | bin_13_unicycler__2_9 | -

Subsystem: Pentose phosphate pathway